Reactions with no subsystem in Rhodotorula toruloides (part 8 of 10)
Subsystem of matlab_r5 (LabFisUFV/lista-GEM), a genome-scale metabolic model of Rhodotorula toruloides. It holds 1602 reactions and 307 genes.

- H+ [extracellular] + L-threonine [extracellular] ⇌ H+ [cytoplasm] + L-threonine [cytoplasm]. L-threonine transport, encoded by RHTO_00393 or RHTO_00398 or RHTO_01079 or RHTO_01344 or RHTO_01346 or RHTO_02350 or RHTO_07341 or RHTO_07825 or RHTO_07915. Included by getModelFromHomology
- L-threonine [cytoplasm] → L-threonine [mitochondrion]. threonine transport, no gene assigned. Modeling reaction required for intercellular transport, gene unknown
- ATP + bicarbonate + L-threonine → diphosphate + H2O + L-Threonylcarbamoyladenylate in the cytoplasm. ATP:L-threonyl,bicarbonate adenylyltransferase (EC 2.7.7.87), encoded by RHTO_06562. Included by getModelFromHomology
- H+ [extracellular] + L-tryptophan [extracellular] ⇌ H+ [cytoplasm] + L-tryptophan [cytoplasm]. L-tryptophan transport, encoded by RHTO_00393 or RHTO_00398 or RHTO_01079 or RHTO_01344 or RHTO_01346 or RHTO_02350 or RHTO_07341 or RHTO_07825 or RHTO_07915. Included by getModelFromHomology
- L-tryptophan [cytoplasm] → L-tryptophan [mitochondrion]. tryptophan transport, no gene assigned. Modeling reaction required for intercellular transport, gene unknown
- H+ [extracellular] + L-tyrosine [extracellular] ⇌ H+ [cytoplasm] + L-tyrosine [cytoplasm]. L-tyrosine transport, encoded by RHTO_00393 or RHTO_00398 or RHTO_01079 or RHTO_01344 or RHTO_01346 or RHTO_02350 or RHTO_07341 or RHTO_07825 or RHTO_07915. Included by getModelFromHomology
- H+ [vacuole] + L-tyrosine [cytoplasm] → H+ [cytoplasm] + L-tyrosine [vacuole]. L-tyrosine transport, encoded by RHTO_05155. Identified from homology to Yarrowia lipolytica
- L-tyrosine [cytoplasm] → L-tyrosine [mitochondrion]. tyrosine transport, no gene assigned. Modeling reaction required for intercellular transport, gene unknown
- L-tyrosine [cytoplasm] ⇌ L-tyrosine [peroxisome]. tyrosine transport, no gene assigned. Modeling reaction required for intercellular transport, gene unknown
- H+ [extracellular] + L-valine [extracellular] ⇌ H+ [cytoplasm] + L-valine [cytoplasm]. L-valine transport, encoded by RHTO_00393 or RHTO_00398 or RHTO_01079 or RHTO_01344 or RHTO_01346 or RHTO_02350 or RHTO_07341 or RHTO_07825 or RHTO_07915. Included by getModelFromHomology
- L-valine [cytoplasm] ⇌ L-valine [mitochondrion]. valine transport, no gene assigned. Modeling reaction required for intercellular transport, gene unknown
- lanosterol [extracellular] ⇌ lanosterol [cytoplasm]. lanosterol transport, encoded by RHTO_00266 or RHTO_01810 or RHTO_02583 or RHTO_04782 or RHTO_07037. Identified from homology to Yarrowia lipolytica
- lanosterol [cytoplasm] ⇌ lanosterol [endoplasmic reticulum membrane]. lanosterol transport, cytoplasm-ER membrane, no gene assigned. Modeling reaction required for intercellular transport, gene unknown
- lanosterol [endoplasmic reticulum membrane] ⇌ lanosterol [lipid particle]. lanosterol transport, ER membrane-lipid particle, no gene assigned. Modeling reaction required for intercellular transport, gene unknown
- H+ [extracellular] + maltose [extracellular] → H+ [cytoplasm] + maltose [cytoplasm]. maltose transport, encoded by RHTO_00228 or RHTO_06636. Included by getModelFromHomology
- NAD [cytoplasm] → NAD [mitochondrion]. NAD transport, encoded by RHTO_07590. Included by getModelFromHomology
- dAMP [mitochondrion] + NAD [cytoplasm] → dAMP [cytoplasm] + NAD [mitochondrion]. NAD transport, encoded by RHTO_07590. Included by getModelFromHomology
- AMP [mitochondrion] + NAD [cytoplasm] → AMP [cytoplasm] + NAD [mitochondrion]. NAD transport, encoded by RHTO_07590. Included by getModelFromHomology
- dGMP [mitochondrion] + NAD [cytoplasm] → dGMP [cytoplasm] + NAD [mitochondrion]. NAD transport, encoded by RHTO_07590. Included by getModelFromHomology
- nicotinate [extracellular] ⇌ nicotinate [cytoplasm]. nicotinate transport, encoded by RHTO_06262. Included by getModelFromHomology
- H+ [cytoplasm] + ornithine [mitochondrion] → H+ [mitochondrion] + ornithine [cytoplasm]. ornithine transport, encoded by RHTO_06343. Included by getModelFromHomology
- H+ [extracellular] + ornithine [extracellular] ⇌ H+ [cytoplasm] + ornithine [cytoplasm]. orntithine transport, encoded by RHTO_00393 or RHTO_00398 or RHTO_01079 or RHTO_01344 or RHTO_01346 or RHTO_02350 or RHTO_03793 or RHTO_07341 or RHTO_07825 or RHTO_07915. Included by getModelFromHomology
- (R)-pantothenate [extracellular] + H+ [extracellular] ⇌ (R)-pantothenate [cytoplasm] + H+ [cytoplasm]. pantothenate transport, encoded by RHTO_04753. Included by getModelFromHomology
- pentaprenyl diphosphate [cytoplasm] ⇌ pentaprenyl diphosphate [mitochondrion]. pentaprenyl diphosphate transport, no gene assigned. Modeling reaction required for intercellular transport, gene unknown
- H+ [extracellular] + phosphate [extracellular] ⇌ H+ [cytoplasm] + phosphate [cytoplasm]. phosphate transport, encoded by RHTO_01284 or RHTO_01558 or RHTO_06822. Included by getModelFromHomology
- H+ [cytoplasm] + phosphate [cytoplasm] → H+ [mitochondrion] + phosphate [mitochondrion]. phosphate transport, encoded by RHTO_00172 or RHTO_00474. Included by getModelFromHomology
- H+ [extracellular] + potassium [extracellular] ⇌ H+ [cytoplasm] + potassium [cytoplasm]. potassium transport, encoded by RHTO_03431 or RHTO_04767 or RHTO_04771. Included by getModelFromHomology
- H+ [extracellular] + pyridoxine [extracellular] ⇌ H+ [cytoplasm] + pyridoxine [cytoplasm]. pyridoxine symport, encoded by RHTO_02411. Identified from homology, manual curation
- H+ [extracellular] + S-adenosyl-L-methionine [extracellular] → H+ [cytoplasm] + S-adenosyl-L-methionine [cytoplasm]. S-adenosyl-L-methionine transport, encoded by RHTO_01079 or RHTO_02350. Included by getModelFromHomology
- (2R,3S)-3-isopropylmalate + S-adenosyl-L-methionine → 3-hydroxy-2-isopropyl-4-methoxy-4-oxobutanoate + S-adenosyl-L-homocysteine in the cytoplasm. 3-isopropylmalate 3-methyltransferase (EC 2.1.1.145), encoded by RHTO_02367. Included by getModelFromHomology
- 2-(3-amino-3-carboxypropyl)-L-histidine + S-adenosyl-L-methionine → 2-[3-carboxy-3-(methylammonio)propyl]-L-histidine + H+ + S-adenosyl-L-homocysteine in the cytoplasm. diphthine synthase (EC 2.1.1.314), encoded by RHTO_02506. Included by getModelFromHomology
- S-adenosyl-L-methionine + trans-aconitate → (2E)-3-(methoxycarbonyl)pent-2-enedioic acid + S-adenosyl-L-homocysteine in the cytoplasm. trans-aconitate 3-methyltransferase (EC 2.1.1.145), encoded by RHTO_02367. Included by getModelFromHomology
- S-adenosyl-L-methionine [cytoplasm] ⇌ S-adenosyl-L-methionine [mitochondrion]. S-adenosyl-L-methionine transport, encoded by RHTO_06115. Included by getModelFromHomology
- 2 S-adenosyl-L-methionine + Protein N6-(octanoyl)lysine + 2 Sulfur donor ⇌ 2 L-methionine + Protein N6-(lipoyl)lysine + 2 5'-Deoxyadenosine in the mitochondrion. protein N6-(octanoyl)lysine:sulfur sulfurtransferase (EC 2.8.1.8), encoded by RHTO_03571. Included by getModelFromHomology
- L-methionine [mitochondrion] → L-methionine [cytoplasm]. methionine transport, no gene assigned. Modeling reaction required for intercellular transport, gene unknown
- octanoyl-ACP + 2 S-adenosyl-L-methionine + 2 Sulfur donor ⇌ 2 L-methionine + Lipoyl-[acp] + 2 5'-Deoxyadenosine in the mitochondrion. octanoyl-[acp]:sulfur sulfurtransferase (EC 2.8.1.8), encoded by RHTO_03571. Included by getModelFromHomology
- Apoprotein + Lipoyl-[acp] ⇌ ACP1 + Protein N6-(lipoyl)lysine in the mitochondrion. lipoyl-[acp]:protein N6-lipoyltransferase (EC 2.3.1.181), encoded by RHTO_05417. Included by getModelFromHomology
- octanoyl-ACP + Apoprotein ⇌ ACP1 + Protein N6-(octanoyl)lysine in the mitochondrion. octanoyl-[acp]:protein N6-octanoyltransferase (EC 2.3.1.181), encoded by RHTO_05417. Included by getModelFromHomology
- S-adenosyl-L-methionine [cytoplasm] ⇌ S-adenosyl-L-methionine [endoplasmic reticulum membrane]. S-adenosyl-L-methionine transport, cytoplasm-ER membrane, no gene assigned. Modeling reaction required for intercellular transport, gene unknown
- H+ [extracellular] + S-methyl-L-methionine [extracellular] → H+ [cytoplasm] + S-methyl-L-methionine [cytoplasm]. S-methylmethionine permease, encoded by RHTO_01079 or RHTO_02350. Included by getModelFromHomology
- H+ [extracellular] + sodium [cytoplasm] ⇌ H+ [cytoplasm] + sodium [extracellular]. sodium proton antiporter, encoded by RHTO_02942 or RHTO_03431 or RHTO_07452. Included by getModelFromHomology
- H+ [cytoplasm] + spermidine [extracellular] ⇌ H+ [extracellular] + spermidine [cytoplasm]. spermidine transport, encoded by RHTO_00113 or RHTO_00393 or RHTO_00398 or RHTO_00516 or RHTO_01079 or RHTO_01344 or RHTO_01346 or RHTO_02184 or RHTO_02350 or RHTO_03793 or RHTO_04954 or RHTO_06157 or RHTO_07341 or RHTO_07644 or RHTO_07825 or RHTO_07915. Included by getModelFromHomology
- H2O [cytoplasm] + spermidine [cytoplasm] + ubiquinone-6 [mitochondrion] → 4-aminobutanal [cytoplasm] + trimethylenediamine [cytoplasm] + ubiquinol-6 [mitochondrion]. deoxyhypusine synthase, cytosolic/mitochondrial (EC 2.5.1.46), encoded by RHTO_06932. Included by getModelFromHomology
- 4-aminobutanal [cytoplasm] ⇌ 4-aminobutanal [mitochondrion]. 4-aminobutanal transport, no gene assigned. Modeling reaction required for intercellular transport, gene unknown
- 4-aminobutanal + H2O + NAD → gamma-aminobutyrate + 2 H+ + NADH in the cytoplasm. 4-aminobutanal:NAD+ 1-oxidoreductase; 4-aminobutyraldehyde:NAD+ oxidoreductase (EC 1.2.1.3), encoded by RHTO0S_21e01882g. Included by getModelFromHomology
- H+ [vacuole] + spermidine [cytoplasm] ⇌ H+ [cytoplasm] + spermidine [vacuole]. spermidine transport, encoded by RHTO_00516 or RHTO_02184 or RHTO_06157 or RHTO_07644. Included by getModelFromHomology
- H+ [cytoplasm] + spermine [extracellular] ⇌ H+ [extracellular] + spermine [cytoplasm]. spermine transport, encoded by RHTO_00516 or RHTO_02184 or RHTO_06157 or RHTO_07644. Included by getModelFromHomology
- H+ [vacuole] + spermine [cytoplasm] ⇌ H+ [cytoplasm] + spermine [vacuole]. spermine transport, encoded by RHTO_00516 or RHTO_02184 or RHTO_06157 or RHTO_07644. Included by getModelFromHomology
- sulphate [extracellular] → sulphate [cytoplasm]. sulfate uniport, encoded by RHTO_00048 or RHTO_03549. Included by getModelFromHomology
- sulphate [cytoplasm] ⇌ sulphate [endoplasmic reticulum]. Putative sulfate transporter YPR003C, encoded by RHTO_05139. Included by getModelFromHomology
- taurine [cytoplasm] ⇌ taurine [extracellular]. taurine transport, no gene assigned. Modeling reaction required for intercellular transport, gene unknown
- H+ [extracellular] + thiamine [extracellular] → H+ [cytoplasm] + thiamine [cytoplasm]. thiamine transport, encoded by RHTO_06782. Identified from homology, manual curation
- UDP-D-galactose [cytoplasm] → UDP-D-galactose [Golgi]. UDPgalactose transport, encoded by RHTO_05239. Included by getModelFromHomology
- H+ [extracellular] + uracil [extracellular] → H+ [cytoplasm] + uracil [cytoplasm]. uracil transport, encoded by RHTO_01705. Included by getModelFromHomology
- ribose-5-phosphate + uracil ⇌ H2O + pseudouridine 5'-phosphate in the cytoplasm. yUMP synthetase (EC 5.4.99.-, 5.4.99.25, 5.4.99.44, 5.4.99.45), encoded by RHTO_00892 or RHTO_01163 or RHTO_02180. Included by getModelFromHomology
- 2 H+ [extracellular] + urea [extracellular] ⇌ 2 H+ [cytoplasm] + urea [cytoplasm]. urea transport, encoded by RHTO_00113 or RHTO_04954. Included by getModelFromHomology
- H+ [extracellular] + uridine [extracellular] → H+ [cytoplasm] + uridine [cytoplasm]. uridine transport, encoded by RHTO_01705. Included by getModelFromHomology
- FMN [mitochondrion] + H+ [cytoplasm] + UMP [mitochondrion] + UTP [cytoplasm] → FMN [cytoplasm] + H+ [mitochondrion] + UMP [cytoplasm] + UTP [mitochondrion]. UTP transport, encoded by RHTO_04787. Included by getModelFromHomology
- UMP [cytoplasm] ⇌ UMP [nucleus]. UMP transport, no gene assigned. Modeling reaction required for intercellular transport, gene unknown
- 2 H+ [cytoplasm] + UMP [mitochondrion] + UTP [cytoplasm] → 2 H+ [mitochondrion] + UMP [cytoplasm] + UTP [mitochondrion]. UTP/UMP antiport, encoded by RHTO_04787. Included by getModelFromHomology
- H2O [extracellular] ⇌ H2O [cytoplasm]. water diffusion, encoded by RHTO_05733 or RHTO_05734. Included by getModelFromHomology
- zymosterol [extracellular] ⇌ zymosterol [cell envelope]. zymosterol transport, encoded by RHTO_07037. Identified from homology, manual curation
- zymosterol [cell envelope] ⇌ zymosterol [cytoplasm]. zymosterol transport, no gene assigned. Modeling reaction required for intercellular transport, gene unknown
- zymosterol [cytoplasm] ⇌ zymosterol [endoplasmic reticulum membrane]. zymosterol transport, cytoplasm-ER membrane, no gene assigned. Modeling reaction required for intercellular transport, gene unknown
- zymosterol [endoplasmic reticulum membrane] ⇌ zymosterol [lipid particle]. zymosterol transport, ER membrane-lipid particle, no gene assigned. Modeling reaction required for intercellular transport, gene unknown
- (1->3)-beta-D-glucan [cell envelope] ⇌ (1->3)-beta-D-glucan [cytoplasm]. (1->3)-beta-D-glucan transport, no gene assigned. Modeling reaction required for intercellular transport, gene unknown
- 1D-myo-inositol 1-phosphate [endoplasmic reticulum] ⇌ 1D-myo-inositol 1-phosphate [cytoplasm]. 1D-myo-inositol 1-phosphate transport, no gene assigned. Modeling reaction required for intercellular transport, gene unknown
- 7-phospho-2-dehydro-3-deoxy-D-arabino-heptonic acid [cytoplasm] ⇌ 7-phospho-2-dehydro-3-deoxy-D-arabino-heptonic acid [mitochondrion]. 2-dehydro-3-deoxy-D-arabino-heptonate7-phohsphate transport, no gene assigned. Modeling reaction required for intercellular transport, gene unknown
- 2-dehydropantoate [cytoplasm] ⇌ 2-dehydropantoate [mitochondrion]. 2-dehydropantoate transport, no gene assigned. Modeling reaction required for intercellular transport, gene unknown
- 2-isopropylmalate [cytoplasm] ⇌ 2-isopropylmalate [extracellular]. 2-isopropylmalate transport, no gene assigned. Modeling reaction required for intercellular transport, gene unknown
- 2-isopropylmalate [cytoplasm] ⇌ 2-isopropylmalate [mitochondrion]. 2-isopropylmalate transport, no gene assigned. Modeling reaction required for intercellular transport, gene unknown
- 2-methylbutanol [cytoplasm] ⇌ 2-methylbutanol [extracellular]. 2-methyl-1-butanol transport, no gene assigned. Modeling reaction required for intercellular transport, gene unknown
- 2-methylbutanol [cytoplasm] ⇌ 2-methylbutanol [mitochondrion]. 2-methyl-1-butanol transport, no gene assigned. Modeling reaction required for intercellular transport, gene unknown
- 2-methylbutanal [cytoplasm] ⇌ 2-methylbutanal [extracellular]. 2-methylbutanal transport, no gene assigned. Modeling reaction required for intercellular transport, gene unknown
- 2-methylbutanal [cytoplasm] ⇌ 2-methylbutanal [mitochondrion]. 2-methylbutanal transport, no gene assigned. Modeling reaction required for intercellular transport, gene unknown
- isobutyraldehyde [cytoplasm] ⇌ isobutyraldehyde [extracellular]. 2-methylpropanal transport, no gene assigned. Modeling reaction required for intercellular transport, gene unknown
- isobutyraldehyde [cytoplasm] ⇌ isobutyraldehyde [mitochondrion]. 2-methylpropanal transport, no gene assigned. Modeling reaction required for intercellular transport, gene unknown
- 2-phenylethanol [extracellular] ⇌ 2-phenylethanol [cytoplasm]. 2-phenylethanol transport, no gene assigned. Modeling reaction required for intercellular transport, gene unknown
- 2-phenylethanol [mitochondrion] ⇌ 2-phenylethanol [cytoplasm]. 2-phenylethanol transport, no gene assigned. Modeling reaction required for intercellular transport, gene unknown
- (2S)-2-isopropyl-3-oxosuccinate [cytoplasm] ⇌ (2S)-2-isopropyl-3-oxosuccinate [mitochondrion]. 3-carboxy-4-methyl-2-oxopentanoate transport, no gene assigned. Modeling reaction required for intercellular transport, gene unknown
- (S)-3-methyl-2-oxopentanoate [extracellular] ⇌ (S)-3-methyl-2-oxopentanoate [cytoplasm]. 3-methyl-oxopentanoate trasport, no gene assigned. Modeling reaction required for intercellular transport, gene unknown
- (S)-3-methyl-2-oxopentanoate [cytoplasm] ⇌ (S)-3-methyl-2-oxopentanoate [mitochondrion]. 3-methyl-2-oxopentanoate transport, no gene assigned. Modeling reaction required for intercellular transport, gene unknown
- 3-methylbutanal [cytoplasm] ⇌ 3-methylbutanal [extracellular]. 3-methylbutanal transport, no gene assigned. Modeling reaction required for intercellular transport, gene unknown
- 3-methylbutanal [cytoplasm] ⇌ 3-methylbutanal [mitochondrion]. 3-methylbutanal transport, no gene assigned. Modeling reaction required for intercellular transport, gene unknown
- 3-hexaprenyl-4-hydroxybenzoic acid [cytoplasm] ⇌ 3-hexaprenyl-4-hydroxybenzoic acid [mitochondrion]. 3-octaprenyl-4-hydroxybenzoate transport, no gene assigned. Modeling reaction required for intercellular transport, gene unknown
- 5'-phosphoribosyl-5-aminoimidazole + 2 H+ → 4-amino-5-hydroxymethyl-2-methylpyrimidine + glycolaldehyde + phosphate in the cytoplasm. 4-amino-5-hydroxymethyl-2-methylpyrimidine synthetase, encoded by RHTO_04330. Included by getModelFromHomology
- glycolaldehyde [cytoplasm] ⇌ glycolaldehyde [mitochondrion]. glycoaldehyde transport, no gene assigned. Modeling reaction required for intercellular transport, gene unknown
- glycolaldehyde [extracellular] ⇌ glycolaldehyde [cytoplasm]. glycoaldehyde transport, no gene assigned. Modeling reaction required for intercellular transport, gene unknown
- 4-hydroxy-2-oxoglutarate [cytoplasm] ⇌ 4-hydroxy-2-oxoglutarate [mitochondrion]. 4-hydroxy-2-oxoglutarate transport, no gene assigned. Modeling reaction required for intercellular transport, gene unknown
- 4-hydroxy-2-oxoglutarate [cytoplasm] ⇌ 4-hydroxy-2-oxoglutarate [peroxisome]. 4-hydroxy-2-oxoglutarate transport, no gene assigned. Modeling reaction required for intercellular transport, gene unknown
- 4-hydroxybenzoate [cytoplasm] ⇌ 4-hydroxybenzoate [mitochondrion]. 4-hydroxybenzoate transport, no gene assigned. Modeling reaction required for intercellular transport, gene unknown
- 5-formyltetrahydrofolic acid + ATP → 5,10-methenyl-THF + ADP + phosphate in the mitochondrion. 5-formethyltetrahydrofolate cyclo-ligase, encoded by RHTO_04964. Included by getModelFromHomology
- 7,8-diaminononanoate [extracellular] ⇌ 7,8-diaminononanoate [cytoplasm]. 7,8-diaminononanoate transport, no gene assigned. Modeling reaction required for intercellular transport, gene unknown
- acetaldehyde [mitochondrion] ⇌ acetaldehyde [cytoplasm]. acetaldehyde transport, no gene assigned. Modeling reaction required for intercellular transport, gene unknown
- acetaldehyde [extracellular] ⇌ acetaldehyde [cytoplasm]. acetaldehyde transport, no gene assigned. Modeling reaction required for intercellular transport, gene unknown
- acetyl-CoA [cytoplasm] ⇌ acetyl-CoA [nucleus]. acetyl-CoA transport, no gene assigned. Modeling reaction required for intercellular transport, gene unknown
- O-acetylcarnitine [peroxisome] → O-acetylcarnitine [cytoplasm]. acetylcarnitine transport, no gene assigned. Modeling reaction required for intercellular transport, gene unknown
- ADP [cytoplasm] ⇌ ADP [nucleus]. ADP transport, no gene assigned. Modeling reaction required for intercellular transport, gene unknown
- ADP [cytoplasm] ⇌ ADP [endoplasmic reticulum]. ADP transport, no gene assigned. Modeling reaction required for intercellular transport, gene unknown
- AMP [nucleus] ⇌ AMP [cytoplasm]. AMP transport, no gene assigned. Modeling reaction required for intercellular transport, gene unknown
- ATP [cytoplasm] ⇌ ATP [nucleus]. ATP diffusion, no gene assigned. Modeling reaction required for intercellular transport, gene unknown
- ATP [cytoplasm] ⇌ ATP [endoplasmic reticulum]. ATP transport, no gene assigned. Modeling reaction required for intercellular transport, gene unknown
- CO2 + H2O ⇌ bicarbonate + H+ in the cytoplasm. bicarbonate formation, encoded by RHTO_04980. Included by getModelFromHomology
- bicarbonate [cytoplasm] ⇌ bicarbonate [nucleus]. bicarbonate transport, no gene assigned. Modeling reaction required for intercellular transport, gene unknown
- ceramide-1 (C24) [Golgi] ⇌ ceramide-1 (C24) [endoplasmic reticulum]. ceramide transport, no gene assigned. Modeling reaction required for intercellular transport, gene unknown
- ceramide-1 (C24) + H+ + NADPH + oxygen → ceramide-2' (C24) + H2O + NADP(+) in the endoplasmic reticulum. ceramide-1 hydroxylase (24C) (EC 1.-.-.-), encoded by RHTO_04128. Included by getModelFromHomology
- ceramide-2' (C24) [endoplasmic reticulum] ⇌ ceramide-2' (C24) [Golgi]. ceramide-2' (sphinganine:n-C24:0OH) transport, no gene assigned. Modeling reaction required for intercellular transport, gene unknown
- ceramide-2 (C24) [Golgi] ⇌ ceramide-2 (C24) [endoplasmic reticulum]. ceramide transport, no gene assigned. Modeling reaction required for intercellular transport, gene unknown
- ceramide-2 (C24) + H+ + NADPH + oxygen → ceramide-3 (C24) + H2O + NADP(+) in the endoplasmic reticulum. ceramide-3 synthase (24C) (EC 1.-.-.-), encoded by RHTO_04128. Included by getModelFromHomology
- ceramide-3 (C24) + H+ + NADPH + oxygen → ceramide-4 (C24) + H2O + NADP(+) in the endoplasmic reticulum. ceramide-4 synthase (24C) (EC 1.-.-.-), encoded by RHTO_04128. Included by getModelFromHomology
- ceramide-4 (C24) [Golgi] ⇌ ceramide-4 (C24) [endoplasmic reticulum]. ceramide transport, no gene assigned. Modeling reaction required for intercellular transport, gene unknown
- ceramide-3 (C24) [endoplasmic reticulum] ⇌ ceramide-3 (C24) [Golgi]. ceramide-3 (Phytosphingosine:n-C24:0OH) transport, no gene assigned. Modeling reaction required for intercellular transport, gene unknown
- ceramide-1 (C26) [Golgi] ⇌ ceramide-1 (C26) [endoplasmic reticulum]. ceramide transport, no gene assigned. Modeling reaction required for intercellular transport, gene unknown
- ceramide-1 (C26) + H+ + NADPH + oxygen → ceramide-2' (C26) + H2O + NADP(+) in the endoplasmic reticulum. ceramide-1 hydroxylase (26C) (EC 1.-.-.-), encoded by RHTO_04128. Included by getModelFromHomology
- ceramide-2' (C26) [endoplasmic reticulum] ⇌ ceramide-2' (C26) [Golgi]. ceramide-2' (sphinganine:n-C26:0OH) transport, no gene assigned. Modeling reaction required for intercellular transport, gene unknown
- ceramide-2 (C26) [Golgi] ⇌ ceramide-2 (C26) [endoplasmic reticulum]. ceramide transport, no gene assigned. Modeling reaction required for intercellular transport, gene unknown
- ceramide-2 (C26) + H+ + NADPH + oxygen → ceramide-3 (C26) + H2O + NADP(+) in the endoplasmic reticulum. ceramide-3 synthase (26C) (EC 1.-.-.-), encoded by RHTO_04128. Included by getModelFromHomology
- ceramide-3 (C26) + H+ + NADPH + oxygen → ceramide-4 (C26) + H2O + NADP(+) in the endoplasmic reticulum. ceramide-4 synthase (26C) (EC 1.-.-.-), encoded by RHTO_04128. Included by getModelFromHomology
- ceramide-4 (C26) [Golgi] ⇌ ceramide-4 (C26) [endoplasmic reticulum]. ceramide transport, no gene assigned. Modeling reaction required for intercellular transport, gene unknown
- ceramide-3 (C26) [endoplasmic reticulum] ⇌ ceramide-3 (C26) [Golgi]. ceramide-3 (Phytosphingosine:n-C26:0OH) transport, no gene assigned. Modeling reaction required for intercellular transport, gene unknown
- CO2 [cytoplasm] ⇌ CO2 [endoplasmic reticulum]. CO2 transport, no gene assigned. Modeling reaction required for intercellular transport, gene unknown
- CO2 [nucleus] ⇌ CO2 [cytoplasm]. CO2 transport, no gene assigned. Modeling reaction required for intercellular transport, gene unknown
- CO2 [cytoplasm] ⇌ CO2 [peroxisome]. CO2 transport, no gene assigned. Modeling reaction required for intercellular transport, gene unknown
- CO2 [cytoplasm] ⇌ CO2 [mitochondrion]. CO2 transport, no gene assigned. Modeling reaction required for intercellular transport, gene unknown
- CO2 [cytoplasm] ⇌ CO2 [extracellular]. CO2 transport, no gene assigned. Modeling reaction required for intercellular transport, gene unknown
- CoA [cytoplasm] ⇌ CoA [endoplasmic reticulum]. coenzyme A transport, no gene assigned. Modeling reaction required for intercellular transport, gene unknown
- CoA [cytoplasm] ⇌ CoA [nucleus]. coenzyme A transport, no gene assigned. Modeling reaction required for intercellular transport, gene unknown
- CoA [peroxisome] ⇌ CoA [cytoplasm]. coenzyme A transport, no gene assigned. Modeling reaction required for intercellular transport, gene unknown
- ATP + CMP → ADP + CDP in the cytoplasm. cytidylate kinase (CMP), encoded by RHTO_06216. Identified from homology to Yarrowia lipolytica
- CDP [cytoplasm] ⇌ CDP [nucleus]. CDP transport, no gene assigned. Modeling reaction required for intercellular transport, gene unknown
- ATP + dCMP ⇌ ADP + dCDP in the cytoplasm. cytidylate kinase (dCMP), encoded by RHTO_06216. Identified from homology to Yarrowia lipolytica
- dCDP [cytoplasm] ⇌ dCDP [nucleus]. dCDP transport, no gene assigned. Modeling reaction required for intercellular transport, gene unknown
- D-arabinose [extracellular] ⇌ D-arabinose [cytoplasm]. D-arabinose transport, no gene assigned. Modeling reaction required for intercellular transport, gene unknown
- D-arabinose + NAD → D-arabinono-1,4-lactone + H+ + NADH in the cytoplasm. D-arabinose 1-dehydrogenase (NAD) (EC 1.1.1.116), encoded by RHTO_05579. Included by getModelFromHomology
- D-erythrose 4-phosphate [cytoplasm] ⇌ D-erythrose 4-phosphate [mitochondrion]. D-erythrose 4-phosphate transport, no gene assigned. Modeling reaction required for intercellular transport, gene unknown
- alpha-D-glucosamine 6-phosphate [extracellular] ⇌ alpha-D-glucosamine 6-phosphate [cytoplasm]. D-glucosamine 6-phosphate uniport, no gene assigned. Modeling reaction required for intercellular transport, gene unknown
- D-glucitol [extracellular] ⇌ D-glucitol [cytoplasm]. D-sorbitol transport, no gene assigned. Modeling reaction required for intercellular transport, gene unknown
- D-xylose [extracellular] ⇌ D-xylose [cytoplasm]. D-xylose transport, encoded by RHTO_01630 or RHTO_03448 or RHTO_07444 or RHTO_06801 or RHTO_06080 or RHTO_01923. Differential proteomics expression
- deamido-NAD(+) [cytoplasm] ⇌ deamido-NAD(+) [nucleus]. deamino-NAD+ diffusion, no gene assigned. Modeling reaction required for intercellular transport, gene unknown
- 2'-deoxyadenosine [extracellular] → 2'-deoxyadenosine [cytoplasm]. deoxyadenosine transport, no gene assigned. Modeling reaction required for intercellular transport, gene unknown
- 2'-deoxyinosine [extracellular] → 2'-deoxyinosine [cytoplasm]. deoxyinosine transport, no gene assigned. Modeling reaction required for intercellular transport, gene unknown
- dGDP [cytoplasm] ⇌ dGDP [nucleus]. dGDP transport, no gene assigned. Modeling reaction required for intercellular transport, gene unknown
- dihydrofolic acid [cytoplasm] ⇌ dihydrofolic acid [mitochondrion]. dihydrofolate transport, no gene assigned. Modeling reaction required for intercellular transport, gene unknown
- 7,8-dihydropteroate [cytoplasm] ⇌ 7,8-dihydropteroate [mitochondrion]. dihydropteroate transport, no gene assigned. Modeling reaction required for intercellular transport, gene unknown
- dihydroxyacetone phosphate [mitochondrion] ⇌ dihydroxyacetone phosphate [cytoplasm]. dihydroxyacetone phosphate transport, no gene assigned. Modeling reaction required for intercellular transport, gene unknown
- dihydroxyacetone phosphate [cytoplasm] ⇌ dihydroxyacetone phosphate [endoplasmic reticulum membrane]. dihydroxyacetone phosphate transport, cytoplasm-ER membrane, no gene assigned. Modeling reaction required for intercellular transport, gene unknown
- dihydroxyacetone phosphate [cytoplasm] ⇌ dihydroxyacetone phosphate [lipid particle]. dihydroxyacetone phosphate transport, cytoplasm-lipid particle, no gene assigned. Modeling reaction required for intercellular transport, gene unknown
- diphosphate [cytoplasm] ⇌ diphosphate [peroxisome]. diphosphate transport, no gene assigned. Modeling reaction required for intercellular transport, gene unknown
- dolichyl phosphate [cytoplasm] ⇌ dolichyl phosphate [endoplasmic reticulum]. dolichol phosphate transport, no gene assigned. Modeling reaction required for intercellular transport, gene unknown
- dolichyl phosphate + UDP-N-acetyl-alpha-D-glucosamine ⇌ N-Acetyl-D-glucosaminyldiphosphodolichol + UMP in the endoplasmic reticulum. UDP-N-acetyl-D-glucosamine:dolichyl-phosphate N-acetyl-D-glucosamine phosphotransferase (EC 2.7.8.15), encoded by RHTO_05521. Included by getModelFromHomology
- dolichyl D-mannosyl phosphate + G10595 ⇌ dolichyl phosphate + H+ + G10596 in the endoplasmic reticulum. Alpha-1,2-mannosyltransferase ALG9 (EC 2.4.1.259) (EC 2.4.1.261) (Asparagine-linked glycosylation protein 9) (Dol-P-Man:Man(6)GlcNAc(2)-PP-Dol alpha-1,2-mannosyltransferase) (Dol-P-Man:Man(8)GlcNAc(2)-PP-Dol alpha-1,2-mannosyltransferase), encoded by RHTO_00321. Included by getModelFromHomology
- dolichyl D-mannosyl phosphate + G10597 ⇌ dolichyl phosphate + G00007 in the endoplasmic reticulum. Alpha-1,2-mannosyltransferase ALG9 (EC 2.4.1.259) (EC 2.4.1.261) (Asparagine-linked glycosylation protein 9) (Dol-P-Man:Man(6)GlcNAc(2)-PP-Dol alpha-1,2-mannosyltransferase) (Dol-P-Man:Man(8)GlcNAc(2)-PP-Dol alpha-1,2-mannosyltransferase), encoded by RHTO_00321. Included by getModelFromHomology
- dolichyl D-mannosyl phosphate + G10596 ⇌ dolichyl phosphate + G10597 in the endoplasmic reticulum. Dol-P-Man:Man(7)GlcNAc(2)-PP-Dol alpha-1,6-mannosyltransferase (EC 2.4.1.260) (Asparagine-linked glycosylation protein 12) (Dolichyl-P-Man:Man(7)GlcNAc(2)-PP-dolichyl-alpha-1,6-mannosyltransferase) (Extracellular mutant protein 39) (Mannosyltransferase ALG12), encoded by RHTO_05449. Included by getModelFromHomology
- Dolichyl beta-D-glucosyl phosphate + G00007 ⇌ dolichyl phosphate + H+ + G10598 in the endoplasmic reticulum. dolichyl beta-D-glucosyl phosphate:D-Man-alpha-(1->2)-D-Man-alpha-(1->2)-D-Man-alpha-(1->3)-[D-Man-alpha-(1->2)-D-Man-alpha-(1->3)-[D-Man-alpha-(1->2)-D-Man-alpha-(1->6)]-D-Man-alpha-(1->6)]-D-Man-beta-(1->4)-D-GlcNAc-beta-(1->4)-D-GlcNAc-diphosphodolichol alpha-1,3-glucosyltransferase (EC 2.4.1.267), encoded by RHTO_07577. Included by getModelFromHomology
- Dolichyl beta-D-glucosyl phosphate + G10598 ⇌ dolichyl phosphate + H+ + G10599 in the endoplasmic reticulum. dolichyl beta-D-glucosyl phosphate:D-Glc-alpha-(1->3)-D-Man-alpha-(1->2)-D-Man-alpha-(1->2)-D-Man-alpha-(1->3)-[D-Man-alpha-(1->2)-D-Man-alpha-(1->3)-[D-Man-alpha-(1->2)-D-Man-alpha-(1->6)]-D-Man-alpha-(1->6)]-D-Man-beta-(1->4)-D-GlcNAc-beta-(1->4)-D-GlcNAc-diphosphodolichol alpha-1,3-glucosyltransferase (EC 2.4.1.265), encoded by RHTO_02439. Included by getModelFromHomology
- dolichyl phosphate + UDP-D-glucose ⇌ UDP + Dolichyl beta-D-glucosyl phosphate in the endoplasmic reticulum. UDPglucose:dolichyl-phosphate beta-D-glucosyltransferase (EC 2.4.1.117), encoded by RHTO_00715. Included by getModelFromHomology
- dTTP [extracellular] ⇌ dTTP [cytoplasm]. dTTP uniport, no gene assigned. Modeling reaction required for intercellular transport, gene unknown
- dTTP + H2O → diphosphate + dTMP + H+ in the cytoplasm. dTTP diphosphohydrolase (EC 3.6.1.9), encoded by RHTO_07202. Included by getModelFromHomology
- dUDP [cytoplasm] ⇌ dUDP [nucleus]. dUDP diffusion, no gene assigned. Modeling reaction required for intercellular transport, gene unknown
- dUMP [cytoplasm] ⇌ dUMP [nucleus]. dUMP transport, no gene assigned. Modeling reaction required for intercellular transport, gene unknown
- farnesyl diphosphate [cytoplasm] ⇌ farnesyl diphosphate [mitochondrion]. farnesyl diphosphate transport, no gene assigned. Modeling reaction required for intercellular transport, gene unknown
- ATP + FMN + H+ → diphosphate + FAD in the mitochondrion. FMN adenylyltransferase, encoded by RHTO_00614. Included by getModelFromHomology
- formate [mitochondrion] → formate [cytoplasm]. formate transport, no gene assigned. Modeling reaction required for intercellular transport, gene unknown
- formate [extracellular] ⇌ formate [cytoplasm]. formate transport, no gene assigned. Modeling reaction required for intercellular transport, gene unknown
- GDP [Golgi] ⇌ GDP [cytoplasm]. GDP transport, no gene assigned. Modeling reaction required for intercellular transport, gene unknown
- GDP [cytoplasm] ⇌ GDP [nucleus]. GDP transport, no gene assigned. Modeling reaction required for intercellular transport, gene unknown
- glycerol 3-phosphate [cytoplasm] ⇌ glycerol 3-phosphate [mitochondrion]. glycerol-3-phosphate shuttle, no gene assigned. Modeling reaction required for intercellular transport, gene unknown
- guanosine [extracellular] → guanosine [cytoplasm]. guanosine transport, no gene assigned. Modeling reaction required for intercellular transport, gene unknown
- H+ [extracellular] → H+ [cytoplasm]. H+ diffusion, no gene assigned. Modeling reaction required for intercellular transport, gene unknown
- H+ [cytoplasm] ⇌ H+ [endoplasmic reticulum]. H+ diffusion, no gene assigned. Modeling reaction required for intercellular transport, gene unknown
- H+ [cytoplasm] ⇌ H+ [Golgi]. H+ diffusion, no gene assigned. Modeling reaction required for intercellular transport, gene unknown
- H+ [cytoplasm] ⇌ H+ [lipid particle]. H+ diffusion, no gene assigned. Modeling reaction required for intercellular transport, gene unknown
- H+ [cytoplasm] ⇌ H+ [nucleus]. H+ diffusion, no gene assigned. Modeling reaction required for intercellular transport, gene unknown
- H+ [cytoplasm] ⇌ H+ [peroxisome]. H+ diffusion, no gene assigned. Modeling reaction required for intercellular transport, gene unknown
- H+ [cytoplasm] ⇌ H+ [vacuole]. H+ diffusion, no gene assigned. Modeling reaction required for intercellular transport, gene unknown
- palmitoleate [extracellular] ⇌ palmitoleate [cytoplasm]. hexadecenoate (n-C16:1) transport, no gene assigned. Modeling reaction required for intercellular transport, gene unknown
- palmitoleate [cytoplasm] ⇌ palmitoleate [peroxisome]. fatty acid transport, no gene assigned. Modeling reaction required for intercellular transport, gene unknown
- palmitoleate [cytoplasm] ⇌ palmitoleate [endoplasmic reticulum membrane]. palmitoleate transport, cytoplasm-ER membrane, no gene assigned. Modeling reaction required for intercellular transport, gene unknown
- palmitoleate [cytoplasm] ⇌ palmitoleate [lipid particle]. hexadecenoate (n-C16:1) transport, cytoplasm-lipid particle, no gene assigned. Modeling reaction required for intercellular transport, gene unknown
- palmitoleate [cell envelope] ⇌ palmitoleate [cytoplasm]. palmitoleate transport, cell envelope-cytoplasm, no gene assigned. Modeling reaction required for intercellular transport, gene unknown
- hydrogen peroxide [cytoplasm] ⇌ hydrogen peroxide [nucleus]. hydrogen peroxide transport, no gene assigned. Modeling reaction required for intercellular transport, gene unknown
- 3-hydroxy-3-methylglutaryl-CoA [cytoplasm] ⇌ 3-hydroxy-3-methylglutaryl-CoA [mitochondrion]. hydroxymethylglutaryl-CoA transport, no gene assigned. Modeling reaction required for intercellular transport, gene unknown
- hypoxanthine [extracellular] ⇌ hypoxanthine [cytoplasm]. hypoxanthine transport, no gene assigned. Modeling reaction required for intercellular transport, gene unknown
- indol-3-ylacetaldehyde [cytoplasm] ⇌ indol-3-ylacetaldehyde [mitochondrion]. indole-3-acetaldehyde transport, no gene assigned. Modeling reaction required for intercellular transport, gene unknown
- indol-3-ylacetaldehyde [cytoplasm] ⇌ indol-3-ylacetaldehyde [extracellular]. indole-3-acetaldehyde transport, no gene assigned. Modeling reaction required for intercellular transport, gene unknown
- inosine [extracellular] → inosine [cytoplasm]. inosine transport, no gene assigned. Modeling reaction required for intercellular transport, gene unknown